Path2Models BMID000000141760: Polycyclic aromatic hydrocarbon degradation
Organism: Escherichia coli (strain ATCC 8739 / DSM 1576 / Crooks)
1 reaction.
The model assigns no subsystems; reactions are grouped by the KEGG pathway of their KEGG reaction, so a group may be only a fragment of its pathway. Arrows are two-way because the pipeline did not curate directions.

1. Protocatechuate:oxygen 3,4-oxidoreductase (decyclizing) (MNXR4119_i), EC 1.13.11.3
   2 H(+) + 3-carboxy-cis,cis-muconate(3-) <-> 3,4-dihydroxybenzoate + dioxygen  (intracellular)
   KEGG R01631